One subsystem of new_model_v2 (LewisLabUCSD/celegans_reconciliation), a genome-scale metabolic model of an organism or community that the file does not name: 3 reactions.

- GTP + CoA + R total → Phosphate + GDP + R total Coenzyme A in the cytosol. carboxylic acid—CoA ligase (GDP-forming) (EC 6.2.1.10), no gene assigned.
- H2O + R total Coenzyme A → H+ + CoA + R total in the cytosol. acyl-CoA hydrolase (EC 3.1.2.20), no gene assigned.
- ATP + CoA + R total → AMP + Diphosphate + R total Coenzyme A in the cytosol. butyrate—CoA ligase (EC 6.2.1.2), no gene assigned.

Subsystem: Needed Glycerolipid metabolsim